I48 (AGStecher/OMM12-Resource): L-threonine degradation III (to methylglyoxal)
Organism: Bacteroides caecimuris
4 reactions and 1 gene.

reaction | equation | compartment | EC | gene rule | PMID
rxn01715_c0: Tyramine:oxygen oxidoreductase(deaminating)(flavin-containing) | H2O + O2 + Tyramine → NH3 + H2O2 + 4-Hydroxyphenylacetaldehyde | cytosol | 1.4.3.4, 1.4.3.9 | QQR16982_1 | -
rxn01833_c0: Aminoacetone:oxygen oxidoreductase(deaminating)(flavin-containing) | H2O + O2 + Aminoacetone → NH3 + H2O2 + 2-Oxopropanal | cytosol | 1.4.3.4, 1.4.3.9 | QQR16982_1 | -
rxn01903_c0: Phenethylamine:oxygen oxidoreductase (deaminating) | H2O + O2 + Phenethylamine → NH3 + H2O2 + alpha-Tolualdehyde | cytosol | 1.4.3.4, 1.4.3.9 | QQR16982_1 | -
rxn02993_c0: 4-(2-Aminoethyl)-1,2-benzenediol:oxygen oxidoreductase(deaminating)(flavin-containing) | H2O + O2 + Dopamine → NH3 + H2O2 + Protocatechuatealdehyde | cytosol | 1.4.3.4, 1.4.3.9 | QQR16982_1 | -